One subsystem of GCA_001025215.1 (dienerlab/2026_strain_course), a genome-scale metabolic model of an organism or community that the file does not name: 3 reactions and 1 gene.

1. L-Leucine:2-oxoglutarate aminotransferase, EC 2.6.1.42
   2-Oxoglutarate + L-Leucine <=> L-Glutamate + 4MOP  (cytosol)
   Genes: AP012330_1_836

2. L-Valine:2-oxoglutarate aminotransferase, EC 2.6.1.42
   2-Oxoglutarate + L-Valine <=> L-Glutamate + 3-Methyl-2-oxobutanoate  (cytosol)
   Genes: AP012330_1_836

3. L-Isoleucine:2-oxoglutarate aminotransferase, EC 2.6.1.42
   2-Oxoglutarate + L-Isoleucine <=> L-Glutamate + 3MOP  (cytosol)
   Genes: AP012330_1_836

Subsystem: L-isoleucine degradation I